One subsystem of AGORA2 Escherichia coli DEC2D, a genome-scale metabolic model of Escherichia coli DEC2D, version 2.01: 8 reactions and 19 genes.

1. Aminobutyraldehyde Dehydrogenase, EC 1.2.1.-, 1.2.1.19, 1.2.1.3
   4-Aminobutanal + H2O + NAD+ -> 4-Aminobutanoate + 2 H+ + NADH  (cytosol)
   Genes: (WP_001339902.1 or WP_000115968.1 or WP_000153502.1 or WP_001065564.1 or WP_001075697.1) or BE94_RS15360 or (WP_001289165.1 or BE94_RS04815 or WP_000799949.1) or BE94_RS15500

2. 4-Aminobutyraldehyde:nad[c]+ oxidoreductase, EC 1.2.1.3
   4-Aminobutanal + H2O + NADP+ <-> 4-Aminobutanoate + 2 H+ + NADPH  (cytosol)
   Genes: WP_000115968.1 or WP_000153502.1 or WP_001339902.1 or WP_001075697.1 or WP_001065564.1

3. Aspartate 1-Decarboxylase, EC 4.1.1.11, 4.1.1.15
   L-aspartate + H+ -> beta-alanine + CO2  (cytosol)
   Genes: 868141.3.411.peg

4. beta-Alanyl-N(pai)-methyl-L-histidine hydrolase
   Anserine + H2O <-> 3-Methylhistidine + beta-alanine  (cytosol)
   Genes: WP_000444545.1

5. N-(D-1-carboxyethyl)-beta-alanine:NAD+ oxidoreductase(beta-alanine-forming)
   beta-Alanopine + H2O + NAD+ <-> beta-alanine + H+ + NADH + Pyruvate  (cytosol)
   Genes: WP_000624375.1 or BE94_RS21950

6. N-Acetyl-beta-alanine amidohydrolase
   H2O + N-Acetyl-beta-alanine <-> Acetate + beta-alanine  (cytosol)
   Genes: WP_001339975.1 or BE94_RS19260 or WP_000271154.1

7. beta-Alanyl-CoA cmmonia-lyase
   beta-Alanyl-CoA <-> H+ + Ammonium + acryloyl-CoA(4-)  (cytosol)
   Genes: BE94_RS01845 or WP_001230086.1

8. Beta-Aminopropion Aldehyde:NAD+ Oxidoreductase
   beta-Aminopropion aldehyde + H2O + NAD+ -> beta-alanine + 2 H+ + NADH  (cytosol)
   Genes: (WP_000115968.1 or WP_000153502.1 or WP_001339902.1 or WP_001075697.1 or WP_001065564.1) or BE94_RS15500

Subsystem: Beta-alanine metabolism